SRR9220024.asm1 (Gibbons-Lab/2021_microbiome_course_data): Transport, Inner Membrane (part 1 of 2)
Organism: an organism or community that the file does not name
173 reactions and 122 genes.
The model file names no subsystems; reactions are grouped by the subsystem or pathway that their identifiers have in BiGG, VMH, KEGG or MetaCyc, so a group may be only a fragment of its pathway.

reaction | equation | compartment | EC | gene rule | PMID
12DGR140tipp: 1,2 diacylglycerol transport via flipping (periplasm to cytoplasm, n-C14:0) | 1,2-Diacyl-sn-glycerol (ditetradecanoyl, n-C14:0) [periplasm] → 1,2-Diacyl-sn-glycerol (ditetradecanoyl, n-C14:0) [cytosol] | several | - | - | -
12DGR141tipp: 1,2 diacylglycerol transport via flipping (periplasm to cytoplasm, n-C14:1) | 1,2-Diacyl-sn-glycerol (ditetradec-7-enoyl, n-C14:1) [periplasm] → 1,2-Diacyl-sn-glycerol (ditetradec-7-enoyl, n-C14:1) [cytosol] | several | - | - | -
12DGR160tipp: 1,2 diacylglycerol transport via flipping (periplasm to cytoplasm, n-C16:0) | 1,2-Diacyl-sn-glycerol (dihexadecanoyl, n-C16:0) [periplasm] → 1,2-Diacyl-sn-glycerol (dihexadecanoyl, n-C16:0) [cytosol] | several | - | - | -
12DGR161tipp: 1,2 diacylglycerol transport via flipping (periplasm to cytoplasm, n-C16:1) | 1,2-Diacyl-sn-glycerol (dihexadec-9-enoyl, n-C16:1) [periplasm] → 1,2-Diacyl-sn-glycerol (dihexadec-9-enoyl, n-C16:1) [cytosol] | several | - | - | -
12DGR180tipp: 1,2 diacylglycerol transport via flipping (periplasm to cytoplasm, n-C18:0) | 1,2-Diacyl-sn-glycerol (dioctadecanoyl, n-C18:0) [periplasm] → 1,2-Diacyl-sn-glycerol (dioctadecanoyl, n-C18:0) [cytosol] | several | - | - | -
12DGR181tipp: 1,2 diacylglycerol transport via flipping (periplasm to cytoplasm, n-C18:1) | 1,2-Diacyl-sn-glycerol (dioctadec-11-enoyl, n-C18:1) [periplasm] → 1,2-Diacyl-sn-glycerol (dioctadec-11-enoyl, n-C18:1) [cytosol] | several | - | - | -
2AGPA120tipp: 2-Acyl-sn-glycero-3-phosphatidate (n-C12:0) transporter via facilitated diffusion (periplasm) | 2-dodecanoyl-sn-glycerol 3-phosphate [periplasm] → 2-dodecanoyl-sn-glycerol 3-phosphate [cytosol] | several | - | - | -
2AGPE120tipp: 2-Acyl-sn-glycero-3-phosphoethanolamine (n-C12:0) transporter via facilitated diffusion (periplasm) | 2-Acyl-sn-glycero-3-phosphoethanolamine (n-C12:0) [periplasm] → 2-Acyl-sn-glycero-3-phosphoethanolamine (n-C12:0) [cytosol] | several | - | - | -
2AGPE141tipp: 2-Acyl-sn-glycero-3-phosphoethanolamine (n-C14:1) transporter via facilitated diffusion (periplasm) | 2-Acyl-sn-glycero-3-phosphoethanolamine (n-C14:1) [periplasm] → 2-Acyl-sn-glycero-3-phosphoethanolamine (n-C14:1) [cytosol] | several | - | - | -
ACGAptspp: N-Acetyl-D-glucosamine transport via PEP:Pyr PTS  (periplasm) | N-Acetyl-D-glucosamine [periplasm] + Phosphoenolpyruvate [cytosol] → N-Acetyl-D-glucosamine 6-phosphate [cytosol] + Pyruvate [cytosol] | several | - | (k141_20_19 and k141_6_123) or (k141_20_18 and k141_20_19 and k141_6_123) | -
ACMANAptspp: N-acetyl-D-mannosamine transport via PTS  (periplasm) | N-Acetyl-D-mannosamine [periplasm] + Phosphoenolpyruvate [cytosol] → N-Acetyl-D-mannosamine 6-phosphate [cytosol] + Pyruvate [cytosol] | several | - | (k141_20_133 and k141_20_134 and k141_20_135 and k141_20_19) or (k141_20_133 and k141_20_134 and k141_20_135 and k141_20_18 and k141_20_19) | -
ACMUMptspp: N-acetylmuramate transport via PEP:Pyr PTS (periplasm) | N-Acetylmuramate [periplasm] + Phosphoenolpyruvate [cytosol] → N-acetylmuramate 6-phosphate [cytosol] + Pyruvate [cytosol] | several | - | (k141_20_18 and k141_20_19) or (k141_15_295 and k141_20_18 and k141_20_19) | -
ADEt2rpp: Adenine transport via proton symport (reversible) (periplasm) | Adenine [periplasm] + H+ [periplasm] → Adenine [cytosol] + H+ [cytosol] | several | - | k141_36_67 or k141_65_27 | -
ADNt2pp: Adenosine transport in via proton symport (periplasm) | Adenosine [periplasm] + H+ [periplasm] → Adenosine [cytosol] + H+ [cytosol] | several | - | k141_12_148 | -
ALAALAabcpp: D-alanyl-D-alanine (DalaDala) transport via ABC system (periplasm) | D-Alanyl-D-alanine [periplasm] + ATP [cytosol] + H2O [cytosol] → ADP [cytosol] + D-Alanyl-D-alanine [cytosol] + H+ [cytosol] + Phosphate [cytosol] | several | - | k141_20_70 or (k141_28_66 and k141_28_67 and k141_6_70) or (k141_28_65 and k141_28_67 and k141_28_68 and k141_6_71) or (k141_28_67 and k141_28_68 and k141_6_70 and k141_6_71) or (k141_28_67 and k141_28_70 and k141_6_70 and k141_6_71) or (k141_28_66 and k141_28_67 and k141_28_68 and k141_28_70 and k141_6_70) or (k141_28_67 and k141_28_68 and k141_28_70 and k141_6_70 and k141_6_71) | -
ALLabcpp: D-allose transport via ABC system (periplasm) | D-Allose [periplasm] + ATP [cytosol] + H2O [cytosol] → ADP [cytosol] + D-Allose [cytosol] + H+ [cytosol] + Phosphate [cytosol] | several | - | k141_6_137 | -
ARBTptspp: Arbutin transport via PEP:Pyr PTS (periplasm) | Arbutin [periplasm] + Phosphoenolpyruvate [cytosol] → Arbutin 6-phosphate [cytosol] + Pyruvate [cytosol] | several | - | (k141_15_246 and k141_20_18 and k141_20_19) or (k141_20_18 and k141_20_19 and k141_7_186) | -
ARGabcpp: L-arginine transport via ABC system (periplasm) | L-Arginine [periplasm] + ATP [cytosol] + H2O [cytosol] → ADP [cytosol] + L-Arginine [cytosol] + H+ [cytosol] + Phosphate [cytosol] | several | 3.6.3.21 | k141_55_30 or k141_6_17 or (k141_12_10 and k141_6_17) or (k141_12_8 and k141_6_16) or (k141_18_32 and k141_23_2) or (k141_23_2 and k141_23_3) or (k141_55_30 and k141_8_93) | -
ARGORNt7pp: Arginine/ornithine antiporter (periplasm) | L-Arginine [periplasm] + Ornithine [cytosol] ⇌ L-Arginine [cytosol] + Ornithine [periplasm] | several | - | k141_15_298 | -
ORNabcpp: Ornithine transport via ABC system (periplasm) | ATP [cytosol] + H2O [cytosol] + Ornithine [periplasm] → ADP [cytosol] + H+ [cytosol] + Ornithine [cytosol] + Phosphate [cytosol] | several | 3.6.3.21 | k141_6_17 or (k141_12_10 and k141_6_17) or (k141_12_8 and k141_6_16) or (k141_18_32 and k141_55_29 and k141_55_30 and k141_6_16) | -
ARGt2pp: L lysine transport in via proton symport  periplasm | L-Arginine [periplasm] + H+ [periplasm] → L-Arginine [cytosol] + H+ [cytosol] | several | - | k141_69_10 | -
ASNt2rpp: L-asparagine reversible transport via proton symport (periplasm) | L-Asparagine [periplasm] + H+ [periplasm] → L-Asparagine [cytosol] + H+ [cytosol] | several | - | k141_36_58 | -
ASPabcpp: L-aspartate transport via ABC system (periplasm) | L-Aspartate [periplasm] + ATP [cytosol] + H2O [cytosol] → ADP [cytosol] + L-Aspartate [cytosol] + H+ [cytosol] + Phosphate [cytosol] | several | 3.6.3.21 | (k141_12_7 and k141_12_9) or (k141_18_32 and k141_23_2) or (k141_12_10 and k141_12_7 and k141_12_9) | -
ASPtpp: L-aspartate uptake via facillitated diffusion | L-Aspartate [periplasm] ⇌ L-Aspartate [cytosol] | several | - | k141_20_143 | -
ASPt2pp: L-aspartate transport in via proton symport (periplasm) | L-Aspartate [periplasm] + H+ [periplasm] → L-Aspartate [cytosol] + H+ [cytosol] | several | - | k141_17_51 | -
BALAt2pp: Beta-alanine transport in via proton symport (periplasm) | Beta-Alanine [periplasm] + H+ [periplasm] → Beta-Alanine [cytosol] + H+ [cytosol] | several | - | k141_69_32 or k141_6_18 | -
CA2abcpp: Calcium transport via ABC system (periplasm) | ATP [cytosol] + Calcium [periplasm] + H2O [cytosol] → ADP [cytosol] + Calcium [cytosol] + H+ [cytosol] + Phosphate [cytosol] | several | 3.6.3.8 | k141_14_17 or k141_15_274 or k141_65_16 | -
CELBpts: Cellobiose transport via PEPPyr PTS | Cellobiose [extracellular space] + Phosphoenolpyruvate [cytosol] → 6-Phospho-beta-D-glucosyl-(1,4)-D-glucose [cytosol] + Pyruvate [cytosol] | several | - | (k141_20_18 and k141_20_19) or (k141_15_246 and k141_20_18 and k141_20_19) or (k141_20_18 and k141_20_19 and k141_42_67) or (k141_20_18 and k141_36_21 and k141_42_27) or (k141_20_18 and k141_20_19 and k141_20_95 and k141_42_67) or (k141_20_18 and k141_20_19 and k141_20_95 and k141_36_21 and k141_53_22) or (k141_20_18 and k141_20_19 and k141_20_95 and k141_36_41 and k141_42_67) or (k141_20_18 and k141_20_19 and k141_36_21 and k141_36_40 and k141_36_42) | -
CGLYabcpp: L-Cysteinylglycine (Cys-Gly) transport via ABC system (periplasm) | ATP [cytosol] + Cys Gly [periplasm] + H2O [cytosol] → ADP [cytosol] + Cys Gly [cytosol] + H+ [cytosol] + Phosphate [cytosol] | several | - | (k141_28_66 and k141_28_67 and k141_6_70) or (k141_28_65 and k141_28_67 and k141_28_68 and k141_6_71) or (k141_28_67 and k141_28_68 and k141_6_70 and k141_6_71) or (k141_28_67 and k141_28_70 and k141_6_70 and k141_6_71) or (k141_28_66 and k141_28_67 and k141_28_68 and k141_28_70 and k141_6_70) or (k141_28_67 and k141_28_68 and k141_28_70 and k141_6_70 and k141_6_71) | -
CHTBSptspp: Chitobiose transport via PEP:Pyr PTS (periplasm) | N,N'-diacetylchitobiose [periplasm] + Phosphoenolpyruvate [cytosol] → Diacetylchitobiose-6-phosphate [cytosol] + Pyruvate [cytosol] | several | - | k141_20_18 or (k141_20_18 and k141_20_19 and k141_36_21 and k141_36_40 and k141_36_42) | -
CO2tpp: CO2 transporter via diffusion (periplasm) | CO2 [periplasm] ⇌ CO2 [cytosol] | several | - | none (spontaneous) | -
CTBTabcpp: Crotonobetaine transport via ABC system (periplasm) | ATP [cytosol] + Crotonobetaine [periplasm] + H2O [cytosol] → ADP [cytosol] + Crotonobetaine [cytosol] + H+ [cytosol] + Phosphate [cytosol] | several | - | k141_15_121 and k141_15_122 | -
CTBTt2rpp: Cronobetaine outward transport (H+ antiport) | Crotonobetaine [periplasm] + H+ [periplasm] ⇌ Crotonobetaine [cytosol] + H+ [cytosol] | several | - | k141_15_242 | -
CUabcpp: Copper transport via ABC system (periplasm) | ATP [cytosol] + Copper [periplasm] + H2O [cytosol] → ADP [cytosol] + Copper [cytosol] + H+ [cytosol] + Phosphate [cytosol] | several | 3.6.3.4 | k141_7_137 or (k141_8_41 and k141_8_42) | -
CYTDt2pp: Cytidine transport in via proton symport (periplasm) | Cytidine [periplasm] + H+ [periplasm] → Cytidine [cytosol] + H+ [cytosol] | several | - | k141_12_148 | -
DADNt2pp: Deoxyadenosine transport in via proton symport (periplasm) | Deoxyadenosine [periplasm] + H+ [periplasm] → Deoxyadenosine [cytosol] + H+ [cytosol] | several | - | k141_12_148 | -
DALAt2pp: D-alanine transport in via proton symport (periplasm) | D-Alanine [periplasm] + H+ [periplasm] → D-Alanine [cytosol] + H+ [cytosol] | several | - | k141_69_32 or k141_6_18 | -
DCYTt2pp: Deoxycytidine transport in via proton symport (periplasm) | Deoxycytidine [periplasm] + H+ [periplasm] → Deoxycytidine [cytosol] + H+ [cytosol] | several | - | k141_12_148 | -
DSERt2pp: D-serine transport in via proton symport (periplasm) | H+ [periplasm] + D-Serine [periplasm] → H+ [cytosol] + D-Serine [cytosol] | several | - | k141_69_32 or k141_6_18 | -
DURIt2pp: Deoxyuridine transport in via proton symport (periplasm) | Deoxyuridine [periplasm] + H+ [periplasm] → Deoxyuridine [cytosol] + H+ [cytosol] | several | - | k141_12_148 | -
ETHAt2pp: Ethanolamine transport in via proton symport | Ethanolamine [periplasm] + H+ [periplasm] → Ethanolamine [cytosol] + H+ [cytosol] | several | - | k141_69_10 | -
FE3Gabcpp: Iron (III) transport via ABC system (GTP) (periplasm) | Iron (Fe3+) [periplasm] + GTP [cytosol] + H2O [cytosol] → Iron (Fe3+) [cytosol] + GDP [cytosol] + H+ [cytosol] + Phosphate [cytosol] | several | - | k141_15_118 | -
FEENTER2tpp: Enterochelin transport2 via ABC system periplasm | ATP [cytosol] + Enterochelin [cytosol] + H2O [cytosol] → ADP [cytosol] + Enterochelin [periplasm] + H+ [cytosol] + Phosphate [cytosol] | several | - | k141_15_157 or k141_7_191 | -
FRUpts2pp: Fructose transport via PEP:Pyr PTS (f6p generating) (periplasm) | D-Fructose [periplasm] + Phosphoenolpyruvate [cytosol] → D-Fructose 6-phosphate [cytosol] + Pyruvate [cytosol] | several | - | (k141_20_133 and k141_20_134 and k141_20_135 and k141_20_19) or (k141_20_133 and k141_20_134 and k141_20_135 and k141_20_18 and k141_20_19) | -
FRUptspp: D-fructose transport via PEP:Pyr PTS (periplasm) | D-Fructose [periplasm] + Phosphoenolpyruvate [cytosol] → D-Fructose 1-phosphate [cytosol] + Pyruvate [cytosol] | several | - | (k141_20_18 and k141_42_154) or (k141_20_19 and k141_42_154) or (k141_20_18 and k141_20_19 and k141_42_154) | -
FUMt1pp: Fumarate transport via diffusion in (periplasm) | Fumarate [periplasm] ⇌ Fumarate [cytosol] | several | - | k141_20_143 | -
G3PCabcpp: Sn-glycerol-3-phosphocholine transport via ABC system (periplasm) | ATP [cytosol] + Sn-Glycero-3-phosphocholine [periplasm] + H2O [cytosol] → ADP [cytosol] + Sn-Glycero-3-phosphocholine [cytosol] + H+ [cytosol] + Phosphate [cytosol] | several | - | (k141_28_46 and k141_69_15) or (k141_28_46 and k141_29_21 and k141_69_15) or (k141_28_46 and k141_69_15 and k141_69_17) | -
G3PEabcpp: Sn-glycerol-3-phosphoethanolamine transport via ABC system (periplasm) | ATP [cytosol] + Sn-Glycero-3-phosphoethanolamine [periplasm] + H2O [cytosol] → ADP [cytosol] + Sn-Glycero-3-phosphoethanolamine [cytosol] + H+ [cytosol] + Phosphate [cytosol] | several | - | (k141_28_46 and k141_69_15) or (k141_28_46 and k141_29_21 and k141_69_15) or (k141_28_46 and k141_69_15 and k141_69_17) | -
G3PGabcpp: Sn-glycerol-3-phosphoglycerol transport via ABC system (periplasm) | ATP [cytosol] + Glycerophosphoglycerol [periplasm] + H2O [cytosol] → ADP [cytosol] + Glycerophosphoglycerol [cytosol] + H+ [cytosol] + Phosphate [cytosol] | several | - | (k141_28_46 and k141_69_15) or (k141_28_46 and k141_29_21 and k141_69_15) or (k141_28_46 and k141_69_15 and k141_69_17) | -
G3PIabcpp: Sn-glycerol-3-phosphoethanolamine transport via ABC system (periplasm) | ATP [cytosol] + Sn-Glycero-3-phospho-1-inositol [periplasm] + H2O [cytosol] → ADP [cytosol] + Sn-Glycero-3-phospho-1-inositol [cytosol] + H+ [cytosol] + Phosphate [cytosol] | several | - | (k141_28_46 and k141_69_15) or (k141_28_46 and k141_29_21 and k141_69_15) or (k141_28_46 and k141_69_15 and k141_69_17) | -
G3PSabcpp: Sn-glycerol-3-phosphoserine transport via ABC system (periplasm) | ATP [cytosol] + Glycerophosphoserine [periplasm] + H2O [cytosol] → ADP [cytosol] + Glycerophosphoserine [cytosol] + H+ [cytosol] + Phosphate [cytosol] | several | - | (k141_28_46 and k141_69_15) or (k141_28_46 and k141_29_21 and k141_69_15) or (k141_28_46 and k141_69_15 and k141_69_17) | -
GALabcpp: D-galactose transport via ABC system (periplasm) | ATP [cytosol] + D-Galactose [periplasm] + H2O [cytosol] → ADP [cytosol] + D-Galactose [cytosol] + H+ [cytosol] + Phosphate [cytosol] | several | 3.6.3.17 | k141_6_136 or k141_6_137 or (k141_15_236 and k141_6_136) or (k141_20_70 and k141_6_136) | -
GAMptspp: D-glucosamine transport via PEP:Pyr PTS (periplasm) | D-Glucosamine [periplasm] + Phosphoenolpyruvate [cytosol] → D-Glucosamine 6-phosphate [cytosol] + Pyruvate [cytosol] | several | - | (k141_20_133 and k141_20_134 and k141_20_135 and k141_20_19) or (k141_20_133 and k141_20_134 and k141_20_135 and k141_20_18 and k141_20_19) | -
GLCabcpp: D-glucose transport via ABC system (periplasm) | ATP [cytosol] + D-Glucose [periplasm] + H2O [cytosol] → ADP [cytosol] + D-Glucose [cytosol] + H+ [cytosol] + Phosphate [cytosol] | several | 3.6.3.17 | k141_6_137 or (k141_28_46 and k141_29_20) | -
GLCptspp: D-glucose transport via PEP:Pyr PTS (periplasm) | D-Glucose [periplasm] + Phosphoenolpyruvate [cytosol] → D-Glucose 6-phosphate [cytosol] + Pyruvate [cytosol] | several | - | k141_20_19 or (k141_20_18 and k141_20_19) or (k141_20_19 and k141_6_123) or (k141_20_18 and k141_20_19 and k141_32_57) or (k141_20_18 and k141_20_19 and k141_6_123) or (k141_20_133 and k141_20_134 and k141_20_135 and k141_20_19) or (k141_20_133 and k141_20_134 and k141_20_135 and k141_20_18 and k141_20_19) | -
GLNabcpp: L-glutamine transport via ABC system (periplasm) | ATP [cytosol] + L-Glutamine [periplasm] + H2O [cytosol] → ADP [cytosol] + L-Glutamine [cytosol] + H+ [cytosol] + Phosphate [cytosol] | several | 3.6.3.21 | (k141_23_2 and k141_23_3) or (k141_23_2 and k141_23_3 and k141_6_16) | -
GLUABUTt7pp: 4-aminobutyrate/glutamate antiport (periplasm) | 4-Aminobutanoate [cytosol] + L-Glutamate [periplasm] ⇌ 4-Aminobutanoate [periplasm] + L-Glutamate [cytosol] | several | - | k141_15_287 | -
GLUabcpp: L-glutamate transport via ABC system (periplasm) | ATP [cytosol] + L-Glutamate [periplasm] + H2O [cytosol] → ADP [cytosol] + L-Glutamate [cytosol] + H+ [cytosol] + Phosphate [cytosol] | several | 3.6.3.21 | (k141_12_7 and k141_12_9) or (k141_18_32 and k141_23_2) or (k141_12_10 and k141_12_7 and k141_12_9) | -
GLUt2rpp: L-glutamate transport via proton symport, reversible (periplasm) | L-Glutamate [periplasm] + H+ [periplasm] → L-Glutamate [cytosol] + H+ [cytosol] | several | - | k141_12_8 or k141_17_51 | -
GLUt4pp: Na+/glutamate symport (periplasm) | L-Glutamate [periplasm] + Sodium [periplasm] → L-Glutamate [cytosol] + Sodium [cytosol] | several | - | k141_12_8 | -
GLYC3Pabcpp: Sn-Glycerol 3-phosphate transport via ABC system (periplasm) | ATP [cytosol] + Glycerol 3-phosphate [periplasm] + H2O [cytosol] → ADP [cytosol] + Glycerol 3-phosphate [cytosol] + H+ [cytosol] + Phosphate [cytosol] | several | 3.6.3.20 | (k141_28_46 and k141_69_15) or (k141_28_46 and k141_29_21 and k141_69_15) or (k141_28_46 and k141_69_15 and k141_69_17) | -
GLYCtpp: Glycerol transport via channel (periplasm) | Glycerol [cytosol] ⇌ Glycerol [periplasm] | several | - | k141_17_7 (can also be spontaneous) | -
GUAt2pp: Guanine transport in via proton symport (periplasm) | Guanine [periplasm] + H+ [periplasm] → Guanine [cytosol] + H+ [cytosol] | several | - | k141_36_67 or k141_65_27 | -
GUAtpp: Guanine transport via diffusion (periplasm) | Guanine [periplasm] ⇌ Guanine [cytosol] | several | - | k141_36_67 or k141_65_27 | -
H2Otpp: H2O transport via diffusion (periplasm) | H2O [periplasm] ⇌ H2O [cytosol] | several | - | none (spontaneous) | -
HG2tppi: Mercury  Hg2  transport via diffusion  periplasm to cytoplasm | Mercury charged 2 [periplasm] → Mercury charged 2 [cytosol] | several | - | - | -
HISabcpp: L-histidine transport via ABC system (periplasm) | ATP [cytosol] + H2O [cytosol] + L-Histidine [periplasm] → ADP [cytosol] + H+ [cytosol] + L-Histidine [cytosol] + Phosphate [cytosol] | several | 3.6.3.21 | k141_6_17 or (k141_12_10 and k141_6_17) or (k141_18_32 and k141_23_2) or (k141_42_94 and k141_64_16) | -
HISt2rpp: L-histidine reversible transport via proton symport (periplasm) | H+ [periplasm] + L-Histidine [periplasm] → H+ [cytosol] + L-Histidine [cytosol] | several | - | k141_15_283 or k141_69_32 or k141_6_18 | -
HXANt2pp: Hypoxanthine transport in via proton symport (periplasm) | H+ [periplasm] + Hypoxanthine [periplasm] → H+ [cytosol] + Hypoxanthine [cytosol] | several | - | k141_36_67 | -
HYXNtpp: Hypoxanthine transport (periplasm) | Hypoxanthine [periplasm] ⇌ Hypoxanthine [cytosol] | several | - | k141_36_67 | -
INSt2pp: Inosine transport in via proton symport (periplasm) | H+ [periplasm] + Inosine [periplasm] → H+ [cytosol] + Inosine [cytosol] | several | - | k141_12_148 | -
LCTSt3ipp: Lactose transport via proton aniport (periplasm) | H+ [periplasm] + Lactose [cytosol] → H+ [cytosol] + Lactose [periplasm] | several | - | k141_69_24 | -
LYSabcpp: L-lysine transport via ABC system (periplasm) | ATP [cytosol] + H2O [cytosol] + L-Lysine [periplasm] → ADP [cytosol] + H+ [cytosol] + L-Lysine [cytosol] + Phosphate [cytosol] | several | 3.6.3.21 | k141_6_17 or (k141_12_10 and k141_6_17) or (k141_12_8 and k141_6_16) or (k141_23_2 and k141_23_3) or (k141_23_2 and k141_6_16) or (k141_18_32 and k141_55_29 and k141_55_30 and k141_6_16) | -
MALTHXabcpp: Maltohexaose transport via ABC system (periplasm) | ATP [cytosol] + H2O [cytosol] + Maltohexaose [periplasm] → ADP [cytosol] + H+ [cytosol] + Maltohexaose [cytosol] + Phosphate [cytosol] | several | - | k141_12_178 and k141_28_46 and k141_53_143 | -
MALTabcpp: Maltose transport via ABC system (periplasm) | ATP [cytosol] + H2O [cytosol] + Maltose [periplasm] → ADP [cytosol] + H+ [cytosol] + Maltose [cytosol] + Phosphate [cytosol] | several | 3.6.3.19 | k141_12_178 and k141_28_46 and k141_53_143 | -
MALTptspp: Maltose transport via PEP:Pyr PTS (periplasm) | Maltose [periplasm] + Phosphoenolpyruvate [cytosol] → Maltose 6'-phosphate [cytosol] + Pyruvate [cytosol] | several | - | k141_20_19 or (k141_20_18 and k141_20_19) or (k141_20_18 and k141_20_19 and k141_32_57) | -
MALt2_2pp: Malate transport via proton symport (2 H) (periplasm) | 2 H+ [periplasm] + L-Malate [periplasm] → 2 H+ [cytosol] + L-Malate [cytosol] | several | - | k141_15_69 | -
MANGLYCptspp: 2-O-alpha-mannosyl-D-glycerate transport via PEP:Pyr PTS (periplasm) | 2(alpha-D-Mannosyl)-D-glycerate [periplasm] + Phosphoenolpyruvate [cytosol] → 2(alpha-D-Mannosyl-6-phosphate)-D-glycerate [cytosol] + Pyruvate [cytosol] | several | - | k141_15_22 and k141_20_18 and k141_20_19 | -
MANptspp: D-mannose transport via PEP:Pyr PTS (periplasm) | D-Mannose [periplasm] + Phosphoenolpyruvate [cytosol] → D-Mannose 6-phosphate [cytosol] + Pyruvate [cytosol] | several | - | (k141_20_133 and k141_20_134 and k141_20_135 and k141_20_19) or (k141_20_133 and k141_20_134 and k141_20_135 and k141_20_18 and k141_20_19) | -
MNt2pp: Manganese (Mn+2) transport in via proton symport (periplasm) | H+ [periplasm] + Manganese [periplasm] → H+ [cytosol] + Manganese [cytosol] | several | - | k141_7_193 or (k141_69_29 and k141_69_30) | -
PA120abcpp: Phosphatidate transport via ABC system (n-C12:0, periplasm) | ATP [cytosol] + H2O [cytosol] + 1,2-didodecanoyl-sn-glycerol 3-phosphate [cytosol] → ADP [cytosol] + H+ [cytosol] + 1,2-didodecanoyl-sn-glycerol 3-phosphate [periplasm] + Phosphate [cytosol] | several | - | k141_15_157 or k141_28_39 | -
PA140abcpp: Phosphatidate transport via ABC system (n-C14:0, periplasm) | ATP [cytosol] + H2O [cytosol] + 1,2-ditetradecanoyl-sn-glycerol 3-phosphate [cytosol] → ADP [cytosol] + H+ [cytosol] + 1,2-ditetradecanoyl-sn-glycerol 3-phosphate [periplasm] + Phosphate [cytosol] | several | - | k141_15_157 | -
PA141abcpp: Phosphatidate transport via ABC system (n-C14:1, periplasm) | ATP [cytosol] + H2O [cytosol] + 1,2-ditetradec-7-enoyl-sn-glycerol 3-phosphate [cytosol] → ADP [cytosol] + H+ [cytosol] + 1,2-ditetradec-7-enoyl-sn-glycerol 3-phosphate [periplasm] + Phosphate [cytosol] | several | - | k141_15_157 | -
PA160abcpp: Phosphatidate transport via ABC system (n-C16:0, periplasm) | ATP [cytosol] + H2O [cytosol] + 1,2-dihexadecanoyl-sn-glycerol 3-phosphate [cytosol] → ADP [cytosol] + H+ [cytosol] + 1,2-dihexadecanoyl-sn-glycerol 3-phosphate [periplasm] + Phosphate [cytosol] | several | - | k141_15_157 or k141_28_39 | -